iJO1366_Atsumi2008 (zakandrewking/hindsight): Tyrosine, Tryptophan, and Phenylalanine Metabolism
Organism: Escherichia coli str. K-12 substr. MG1655
23 reactions and 24 genes.

1. 3-deoxy-D-arabino-heptulosonate 7-phosphate synthetase (DDPA), EC 2.5.1.54
   Phosphoenolpyruvate + D-Erythrose 4-phosphate + H2O → Phosphate + 2-Dehydro-3-deoxy-D-arabino-heptonate 7-phosphate  (cytosol)
   Genes: aroF or aroG or aroH

2. 3-dehydroquinate synthase (DHQS), EC 4.2.3.4
   2-Dehydro-3-deoxy-D-arabino-heptonate 7-phosphate → Phosphate + 3-Dehydroquinate  (cytosol)
   Genes: aroB

3. 3-dehydroquinate dehydratase, irreversible (DHQTi), EC 4.2.1.10
   3-Dehydroquinate → 3-Dehydroshikimate + H2O  (cytosol)
   Genes: aroD

4. Shikimate dehydrogenase (SHK3Dr), EC 1.1.1.25, 1.1.1.282
   3-Dehydroshikimate + NADPH + H+ ⇌ NADP+ + Shikimate  (cytosol)
   Genes: ydiB or aroE

5. Shikimate kinase (SHKK), EC 2.7.1.71
   Shikimate + ATP → H+ + Shikimate 5-phosphate + ADP  (cytosol)
   Genes: aroK or aroL

6. 3-phosphoshikimate 1-carboxyvinyltransferase (PSCVT), EC 2.5.1.19
   Phosphoenolpyruvate + Shikimate 5-phosphate ⇌ Phosphate + 5-O-(1-Carboxyvinyl)-3-phosphoshikimate  (cytosol)
   Genes: aroA

7. Chorismate synthase (CHORS), EC 4.2.3.5
   5-O-(1-Carboxyvinyl)-3-phosphoshikimate → Chorismate + Phosphate  (cytosol)
   Genes: aroC

8. Anthranilate synthase (ANS), EC 4.1.3.27
   Chorismate + L-Glutamine → Anthranilate + Pyruvate + H+ + L-Glutamate  (cytosol)
   Genes: trpD and trpE

9. Acetyl-CoA:anthranilate acetyltransferase (ACANTHAT)
   Anthranilate + Acetyl-CoA → CoA + N-Acetylanthranilate  (cytosol)
   Genes: nhoA

10. Anthranilate phosphoribosyltransferase (ANPRT), EC 2.4.2.18
   Anthranilate + 5-Phospho-alpha-D-ribose 1-diphosphate → Diphosphate + N-(5-Phospho-D-ribosyl)anthranilate  (cytosol)
   Genes: trpD

11. Phosphoribosylanthranilate isomerase (irreversible) (PRAIi), EC 5.3.1.24
   N-(5-Phospho-D-ribosyl)anthranilate → 1-(2-Carboxyphenylamino)-1-deoxy-D-ribulose 5-phosphate  (cytosol)
   Genes: trpC

12. Indole-3-glycerol-phosphate synthase (IGPS), EC 4.1.1.48
   H+ + 1-(2-Carboxyphenylamino)-1-deoxy-D-ribulose 5-phosphate → H2O + CO2 + C'-(3-Indolyl)-glycerol 3-phosphate  (cytosol)
   Genes: trpC

13. Tryptophan synthase (indoleglycerol phosphate) (TRPS1), EC 4.2.1.20
   L-Serine + C'-(3-Indolyl)-glycerol 3-phosphate → L-Tryptophan + Glyceraldehyde 3-phosphate + H2O  (cytosol)
   Genes: trpA and trpB

14. Tryptophanase (L-tryptophan) (TRPAS2), EC 4.1.99.1
   H2O + L-Tryptophan ⇌ Pyruvate + Indole + Ammonium  (cytosol)
   Genes: tnaA

15. Tryptophan synthase (indole) (TRPS2), EC 4.2.1.122, 4.2.1.20
   L-Serine + Indole → H2O + L-Tryptophan  (cytosol)
   Genes: trpA and trpB

16. Tryptophan synthase (indoleglycerol phosphate) (TRPS3), EC 4.1.2.8, 4.2.1.20
   C'-(3-Indolyl)-glycerol 3-phosphate → Indole + Glyceraldehyde 3-phosphate  (cytosol)
   Genes: trpA and trpB

17. Phenylalanine transaminase (PHETA1), EC 2.6.1.1, 2.6.1.5, 2.6.1.57
   2-Oxoglutarate + L-Phenylalanine ⇌ Phenylpyruvate + L-Glutamate  (cytosol)
   Genes: tyrB or aspC or ilvE

18. Tyrosine transaminase (TYRTA), EC 2.6.1.1, 2.6.1.5, 2.6.1.57
   2-Oxoglutarate + L-Tyrosine ⇌ L-Glutamate + 3-(4-Hydroxyphenyl)pyruvate  (cytosol)
   Genes: tyrB or aspC

19. Chorismate mutase (CHORM), EC 5.4.99.5
   Chorismate → Prephenate  (cytosol)
   Genes: pheA or tyrA

20. Prephenate dehydrogenase (PPND), EC 1.3.1.12
   Prephenate + NAD+ → CO2 + NADH + 3-(4-Hydroxyphenyl)pyruvate  (cytosol)
   Genes: tyrA

21. Prephenate dehydratase (PPNDH), EC 4.2.1.51, 4.2.1.91
   Prephenate + H+ → Phenylpyruvate + H2O + CO2  (cytosol)
   Genes: pheA

22. Quinate dehydrogenase (QUINDH), EC 1.1.1.24, 1.1.1.282
   NAD+ + Quinate ⇌ NADH + 3-Dehydroquinate + 2 H+  (cytosol)
   Genes: ydiB

23. Phospho-L-tyrosine phosphatase (periplasmic) (TYRPpp)
   Phosphotyrosine + H2O → Phosphate + L-Tyrosine  (periplasm)
   Genes: aphA